Nicotinate and nicotinamide metabolism in an organism or community that the file does not name
Subsystem of bin16.fa_assembly.RAST.mdl (vicru93/Community-scale-metabolic-modelling-in-AD), a genome-scale metabolic model of an organism or community that the file does not name. It holds 11 reactions and 21 genes.
The model file names no subsystems; reactions are grouped by the subsystem or pathway that their identifiers have in BiGG, VMH, KEGG or MetaCyc, so a group may be only a fragment of its pathway.

1. Deamido-NAD+:L-glutamine amido-ligase (AMP-forming) (rxn00190_c0), EC 6.3.5.1
   H2O + ATP + L-Glutamine + Deamido-NAD -> NAD + PPi + AMP + L-Glutamate + 2 H+  (cytosol)
   Genes: bin16.fa_assembly.RAST.CDS.819
   Rhea 24385, 24387; KEGG R00257; MetaNetX MNXR97678

2. Nicotinamide ribonucleotide phosphohydrolase (rxn01670_c0), EC 3.1.3.5
   H2O + Nicotinamide ribonucleotide -> Phosphate + N-Ribosylnicotinamide  (cytosol)
   Genes: bin16.fa_assembly.RAST.CDS.956 and bin16.fa_assembly.RAST.CDS.1448_mRNA and bin16.fa_assembly.RAST.CDS.956_mRNA and bin16.fa_assembly.RAST.CDS.1448
   Rhea 30818, 30816; KEGG R02323; MetaNetX MNXR101970

3. N-Ribosylnicotinamide:orthophosphate ribosyltransferase (rxn01646_c0), EC 2.4.2.1
   Phosphate + N-Ribosylnicotinamide <-> H+ + Nicotinamide + Ribose 1-phosphate  (cytosol)
   Genes: bin16.fa_assembly.RAST.CDS.1606_mRNA and bin16.fa_assembly.RAST.CDS.1606 and bin16.fa_assembly.RAST.CDS.228_mRNA and bin16.fa_assembly.RAST.CDS.228
   KEGG R02294; MetaNetX MNXR103048

4. Nicotinamide amidohydrolase (rxn00938_c0), EC 3.5.1.4, 3.5.1.19
   H2O + Nicotinamide -> NH3 + Niacin  (cytosol)
   Genes: bin16.fa_assembly.RAST.CDS.1259_mRNA and bin16.fa_assembly.RAST.CDS.1259
   Rhea 14548, 14546; KEGG R01268; MetaNetX MNXR101977

5. nicotinic acid mononucleotide pyrophosphorylase (rxn08981_c0), EC 2.4.2.11, 6.3.4.21
   H2O + ATP + PRPP + Niacin -> ADP + Phosphate + PPi + H+ + Nicotinate ribonucleotide  (cytosol)
   Genes: bin16.fa_assembly.RAST.CDS.513 and bin16.fa_assembly.RAST.CDS.513_mRNA
   Rhea 13395, 36164; KEGG R01724

6. Nicotinate D-ribonucleotide phosphohydrolase (rxn02400_c0), EC 3.1.3.5
   H2O + Nicotinate ribonucleotide -> Phosphate + Nicotinate D-ribonucleoside  (cytosol)
   Genes: bin16.fa_assembly.RAST.CDS.956 and bin16.fa_assembly.RAST.CDS.1448_mRNA and bin16.fa_assembly.RAST.CDS.956_mRNA and bin16.fa_assembly.RAST.CDS.1448
   Rhea 30938; KEGG R03346; MetaNetX MNXR102027

7. Nicotinate D-ribonucleoside:orthophosphate ribosyltransferase (rxn01647_c0), EC 2.4.2.1
   Phosphate + Nicotinate D-ribonucleoside <-> H+ + Niacin + Ribose 1-phosphate  (cytosol)
   Genes: bin16.fa_assembly.RAST.CDS.1606_mRNA and bin16.fa_assembly.RAST.CDS.1606 and bin16.fa_assembly.RAST.CDS.228_mRNA and bin16.fa_assembly.RAST.CDS.228
   KEGG R02295; MetaNetX MNXR102011

8. Nicotinate D-ribonucleotide:diphosphate phosphoribosyltransferase (rxn01265_c0), EC 2.4.2.11
   PPi + Nicotinate ribonucleotide <-> PRPP + Niacin  (cytosol)
   Genes: bin16.fa_assembly.RAST.CDS.513 and bin16.fa_assembly.RAST.CDS.513_mRNA
   Rhea 13396, 36166; KEGG R01724; MetaNetX MNXR101909, MNXR101910

9. NADPH:NAD+ oxidoreductase (B-specific) (rxn00083_c0), EC 1.6.1.1, 1.6.1.2, 1.6.1.3
   NAD + NADPH -> NADH + NADP  (cytosol)
   Genes: bin16.fa_assembly.RAST.CDS.1518 and bin16.fa_assembly.RAST.CDS.1517_mRNA and bin16.fa_assembly.RAST.CDS.1519 and bin16.fa_assembly.RAST.CDS.1518_mRNA and bin16.fa_assembly.RAST.CDS.1519_mRNA and bin16.fa_assembly.RAST.CDS.1517
   Rhea 11693; KEGG R00112; MetaNetX MNXR101898

10. ATP:NAD+ 2'-phosphotransferase (rxn00077_c0), EC 2.7.1.23
   ATP + NAD <-> NADP + ADP + H+  (cytosol)
   Genes: bin16.fa_assembly.RAST.CDS.404_mRNA and bin16.fa_assembly.RAST.CDS.404
   Rhea 18630, 18632; KEGG R00104; MetaNetX MNXR101882

11. deamido-NAD+:ammonia ligase (AMP-forming) (rxn00138_c0), EC 6.3.1.5, 6.3.5.1
   ATP + NH3 + Deamido-NAD -> NAD + PPi + AMP + 2 H+  (cytosol)
   Genes: bin16.fa_assembly.RAST.CDS.819
   Rhea 21189, 21191; KEGG R00189; MetaNetX MNXR101897

Genes: bin16.fa_assembly.RAST.CDS.956, bin16.fa_assembly.RAST.CDS.1448_mRNA, bin16.fa_assembly.RAST.CDS.956_mRNA, bin16.fa_assembly.RAST.CDS.1448, bin16.fa_assembly.RAST.CDS.819, bin16.fa_assembly.RAST.CDS.1259_mRNA, bin16.fa_assembly.RAST.CDS.1259, bin16.fa_assembly.RAST.CDS.1606_mRNA, bin16.fa_assembly.RAST.CDS.1606, bin16.fa_assembly.RAST.CDS.228_mRNA, bin16.fa_assembly.RAST.CDS.228, bin16.fa_assembly.RAST.CDS.513, bin16.fa_assembly.RAST.CDS.513_mRNA, bin16.fa_assembly.RAST.CDS.1518, bin16.fa_assembly.RAST.CDS.1517_mRNA, bin16.fa_assembly.RAST.CDS.1519, bin16.fa_assembly.RAST.CDS.1518_mRNA, bin16.fa_assembly.RAST.CDS.1519_mRNA, bin16.fa_assembly.RAST.CDS.1517, bin16.fa_assembly.RAST.CDS.404_mRNA, bin16.fa_assembly.RAST.CDS.404